ABA precursors in an organism or community that the file does not name
Subsystem of Model Exported from COBRA Toolbox (emilpaulitz/PCM), a genome-scale metabolic model of an organism or community that the file does not name. It holds 10 reactions and 3 genes.

reaction | equation | compartment | EC | gene rule | PMID
R06948: violaxanthin-neoxanthin isomerase (epoxide-opening) | Violaxanthin => neoxanthin | chloroplast | 5.3.99.9 | - | -
R06948_REV: violaxanthin-neoxanthin isomerase (epoxide-opening) (reversible) | neoxanthin => Violaxanthin | chloroplast | 5.3.99.9 | - | -
R06949_EXP_1: rxn04758 | neoxanthin => 9'-cis-Neoxanthin | chloroplast | 1.14.15.24 | ATSus_1_4G32810 | -
R06949_REV_EXP_1: R06949 (reversible) | 9'-cis-Neoxanthin => neoxanthin | chloroplast | 1.14.15.24 | ATSus_1_4G32810 | -
R06949_EXP_2: rxn04758 | neoxanthin => 9'-cis-Neoxanthin | chloroplast | 1.14.15.24 | ATSus_1_5G51370 | -
R06949_REV_EXP_2: R06949 (reversible) | 9'-cis-Neoxanthin => neoxanthin | chloroplast | 1.14.15.24 | ATSus_1_5G51370 | -
R06952: 9'-cis-Neoxanthin:9-cis-epoxycarotenoid dioxygenase | O2, oxygen + 9'-cis-Neoxanthin => Xanthoxin + C25-Allenic-apo-aldehyde | chloroplast | 1.13.11.51 | ATSus_1_3G23570 | -
R06952_REV: 9'-cis-Neoxanthin:9-cis-epoxycarotenoid dioxygenase (reversible) | Xanthoxin + C25-Allenic-apo-aldehyde => O2, oxygen + 9'-cis-Neoxanthin | chloroplast | 1.13.11.51 | ATSus_1_3G23570 | -
Tr_xanth: Xanthoxin transporter, precursor for ABA production | Xanthoxin [chloroplast] => Xanthoxin [cytosol] | several | - | - | -
Boundary reactions, chloroplast, leaves the system: C25-Allenic-apo-aldehyde.